One subsystem of Lactobacillus plantarum strain Lp510 (Tjmoutinho/Lactobacillus), a genome-scale metabolic model of Lactiplantibacillus plantarum: 14 reactions and 14 genes.
The model file names no subsystems; reactions are grouped by the subsystem or pathway that their identifiers have in BiGG, VMH, KEGG or MetaCyc, so a group may be only a fragment of its pathway.

- 2-Oxoglutarate + L-histidinol-phosphate <=> L-Glutamate + imidazole acetol-phosphate in the cytosol. 5-Amino-2-oxopentanoate:2-oxoglutarate aminotransferase (EC 2.6.1.9), encoded by 1590_._587_._peg_._1689.
- L-Glutamate + Formamide => H2O + N-Formimino-L-glutamate in the cytosol. N-Formimino-L-glutamate formiminohydrolase (EC 3.5.3.8), encoded by 1590_._587_._peg_._1829.
- L-Glutamate + 5-Formiminotetrahydrofolate <=> Tetrahydrofolate + N-Formimino-L-glutamate in the cytosol. 5-Formiminotetrahydrofolate:L-glutamate N-formiminotransferase (EC 2.1.2.5), encoded by 1590_._587_._peg_._869.
- ATP + PRPP => PPi + H+ + Phosphoribosyl-ATP in the cytosol. 1-(5-phospho-D-ribosyl)-ATP:diphosphate phospho-alpha-D-ribosyl-transferase (EC 2.4.2.17), encoded by 1590_._587_._peg_._1698.
- H2O + Phosphoribosyl-ATP => PPi + 2 H+ + Phosphoribosyl-AMP in the cytosol. Phosphoribosyl-ATP pyrophosphohydrolase (EC 3.6.1.31), encoded by 1590_._587_._peg_._1690 and 1590_._587_._peg_._1691.
- H2O + Phosphoribosyl-AMP <=> phosphoribosylformiminoaicar-phosphate in the cytosol. 1-(5-phospho-D-ribosyl)-AMP 1,6-hydrolase (EC 3.5.4.19), encoded by 1590_._587_._peg_._1690 and 1590_._587_._peg_._1691.
- H+ + phosphoribosylformiminoaicar-phosphate <=> phosphoribulosylformimino-AICAR-phosphate in the cytosol. N-(5'-Phospho-D-ribosylformimino)-5-amino-1- (5''-phospho-D-ribosyl)-4-imidazolecarboxamide ketol-isomerase (EC 5.3.1.16), encoded by 1590_._587_._peg_._1693.
- L-Glutamine + phosphoribulosylformimino-AICAR-phosphate => L-Glutamate + 2 H+ + D-erythro-imidazol-glycerol-phosphate + AICAR in the cytosol. Imidazole-glycerol-3-phosphate synthase (EC 2.4.2.-, 4.1.3.-, 4.3.2.10), encoded by 1590_._587_._peg_._1692.
- D-erythro-imidazol-glycerol-phosphate => H2O + imidazole acetol-phosphate in the cytosol. D-erythro-1-(Imidazol-4-yl)glycerol 3-phosphate hydro-lyase (EC 4.2.1.19), encoded by 1590_._587_._peg_._1695 or 1590_._587_._peg_._185.
- H2O + L-histidinol-phosphate => Phosphate + L-Histidinol in the cytosol. L-Histidinol-phosphate phosphohydrolase (EC 3.1.3.15), encoded by 1590_._587_._peg_._1699.
- NAD + L-Histidinol <=> NADH + H+ + L-Histidinal in the cytosol. L-Histidinol:NAD+ oxidoreductase (EC 1.1.1.23), encoded by 1590_._587_._peg_._1696 or 1590_._587_._peg_._1696.
- H2O + NAD + L-Histidinal => NADH + 2 H+ + L-Histidine in the cytosol. L-Histidinal:NAD+ oxidoreductase (EC 1.1.1.23), encoded by 1590_._587_._peg_._1696 or 1590_._587_._peg_._1696.
- H2O + Anserine <=> beta-Alanine + 1-Methylhistidine in the cytosol. beta-Alanyl-N(pai)-methyl-L-histidine hydrolase (EC 3.4.13.20, 3.4.13.5), encoded by 1590_._587_._peg_._1431.
- H2O + N-Formyl-L-aspartate <=> L-Aspartate + Formate in the cytosol. N-Formyl-L-aspartate amidohydrolase (EC 3.5.1.15, 3.5.1.8), encoded by 1590_._587_._peg_._1741.

Subsystem: Histidine metabolism